Mus musculus (SchroederLabWSU/ecMMU1868-TPS): Pentose phosphate pathway
Organism: Mus musculus
83 reactions and 23 genes.

1. Arabinose reductase (ARABR_EXP_1), EC 1.1.1.2, 1.1.1.21
   L-Arabinose + H+ + NADPH + 0.379509 prot_Q3UJW9 => L-Arabinitol + NADP+  (cytoplasm)
   Genes: Akr1a1

2. L-arabinitol 4-dehydrogenase (ABTD), EC 1.1.1.12
   L-Arabinitol + NAD+ + 0.915963 prot_standard => H+ + NADH + L-Xylulose  (cytoplasm)

3. L-Arabinitol 4-Dehydrogenase (reversible) (ABTD1_REV)
   H+ + NADH + 0.915963 prot_standard + L-Xylulose => D-Arabitol + NAD+  (cytoplasm)

4. L-Arabinitol 4-Dehydrogenase (ABTD1)
   D-Arabitol + NAD+ + 0.915963 prot_standard => H+ + NADH + L-Xylulose  (cytoplasm)

5. L-arabinitol 4-dehydrogenase (reversible) (ABTD_REV), EC 1.1.1.12
   H+ + NADH + 0.915963 prot_standard + L-Xylulose => L-Arabinitol + NAD+  (cytoplasm)

6. Dehydro-L-gulonate decarboxylase (reversible) (DGULND_REV), EC 4.1.1.34
   CO2 + 0.915963 prot_standard + L-Xylulose => 3-Dehydro-L-Gulonate + H+  (cytoplasm)

7. Dehydro-L-gulonate decarboxylase (DGULND), EC 4.1.1.34
   3-Dehydro-L-Gulonate + H+ + 0.915963 prot_standard => CO2 + L-Xylulose  (cytoplasm)

8. Xylulose reductase (XYLUR), EC 1.1.1.10
   H+ + NADPH + 4.81926 prot_A2AC16 + L-Xylulose => NADP+ + Xylitol  (cytoplasm)
   Genes: Dcxr

9. Xylose reductase (reversible) (XYLR_REV_EXP_1), EC 1.1.1.21, 1.1.1.307
   NADP+ + 0.0694095 prot_P45376 + Xylitol => H+ + NADPH + Aldehydo-D-Xylose  (cytoplasm)
   Genes: Akr1b1

10. Xylose reductase (XYLR_EXP_1), EC 1.1.1.21, 1.1.1.307
   H+ + NADPH + 0.0694095 prot_P45376 + Aldehydo-D-Xylose => NADP+ + Xylitol  (cytoplasm)
   Genes: Akr1b1

11. Xylose reductase (reversible) (XYLR_REV_EXP_2), EC 1.1.1.21, 1.1.1.307
   NADP+ + 0.0701651 prot_P45377 + Xylitol => H+ + NADPH + Aldehydo-D-Xylose  (cytoplasm)
   Genes: Akr1b8

12. Xylose reductase (XYLR_EXP_2), EC 1.1.1.21, 1.1.1.307
   H+ + NADPH + 0.0701651 prot_P45377 + Aldehydo-D-Xylose => NADP+ + Xylitol  (cytoplasm)
   Genes: Akr1b8

13. Xylitol dehydrogenase  D xyulose forming (XYLTD_D), EC 1.1.1.14, 1.1.1.9
   NAD+ + 0.915963 prot_standard + Xylitol => H+ + NADH + D-Xylulose  (cytoplasm)

14. Xylulokinase (XYLK), EC 2.7.1.17
   ATP + 0.445082 prot_Q8R0U8 + D-Xylulose => ADP + H+ + D-Xylulose 5-Phosphate  (cytoplasm)
   Genes: Xylb

15. Ribulose 5-phosphate 3-epimerase (reversible) (RPE_REV), EC 5.1.3.1
   0.0062842 prot_A0A087WQM3 + D-Xylulose 5-Phosphate => D-Ribulose 5-Phosphate  (cytoplasm)
   Genes: Rpe

16. Ribulose 5-phosphate 3-epimerase (RPE), EC 5.1.3.1
   0.0062842 prot_A0A087WQM3 + D-Ribulose 5-Phosphate => D-Xylulose 5-Phosphate  (cytoplasm)
   Genes: Rpe

17. Ribulose 5-Phosphate 3-Epimerase (reversible) (RPEc_REV)
   0.0062842 prot_A0A087WQM3 + 2 D-Xylulose 5-Phosphate => 2 D-Ribulose 5-Phosphate  (cytoplasm)
   Genes: Rpe

18. Ribulose 5-Phosphate 3-Epimerase (RPEc)
   0.0062842 prot_A0A087WQM3 + 2 D-Ribulose 5-Phosphate => 2 D-Xylulose 5-Phosphate  (cytoplasm)
   Genes: Rpe

19. Transketolase (TKT1_EXP_1), EC 2.2.1.1
   2.55455 prot_Q62371 + Alpha-D-Ribose 5-Phosphate + D-Xylulose 5-Phosphate => Glyceraldehyde 3-Phosphate + Sedoheptulose 7-Phosphate  (cytoplasm)
   Genes: Tkt

20. Transaldolase (TALA), EC 2.2.1.2
   Glyceraldehyde 3-Phosphate + 0.900662 prot_A0A1B0GR11 + Sedoheptulose 7-Phosphate => D-Erythrose 4-Phosphate + D-Fructose 6-Phosphate  (cytoplasm)
   Genes: Taldo1

21. Transaldolase (reversible) (TALA_REV), EC 2.2.1.2
   D-Erythrose 4-Phosphate + D-Fructose 6-Phosphate + 0.511293 prot_A0A1B0GR11 => Glyceraldehyde 3-Phosphate + Sedoheptulose 7-Phosphate  (cytoplasm)
   Genes: Taldo1

22. Transketolase (reversible) (TKT1_REV_EXP_1), EC 2.2.1.1
   Glyceraldehyde 3-Phosphate + 1.88996 prot_Q62371 + Sedoheptulose 7-Phosphate => Alpha-D-Ribose 5-Phosphate + D-Xylulose 5-Phosphate  (cytoplasm)
   Genes: Tkt

23. Phosphopentomutase (reversible) (PPM_REV_EXP_1), EC 5.4.2.2, 5.4.2.7
   2.08945 prot_A2CEK3 + Alpha-D-Ribose 5-Phosphate => Alpha-D-Ribose 1-Phosphate  (cytoplasm)
   Genes: Pgm1

24. Phosphopentomutase (PPM_EXP_1), EC 5.4.2.2, 5.4.2.7
   1.75362 prot_A2CEK3 + Alpha-D-Ribose 1-Phosphate => Alpha-D-Ribose 5-Phosphate  (cytoplasm)
   Genes: Pgm1

25. Phosphopentomutase (reversible) (PPM_REV_EXP_2), EC 5.4.2.2, 5.4.2.7
   2.08945 prot_A2CEK3 + Alpha-D-Ribose 5-Phosphate => Alpha-D-Ribose 1-Phosphate  (cytoplasm)
   Genes: Pgm2

26. Phosphopentomutase (PPM_EXP_2), EC 5.4.2.2, 5.4.2.7
   1.75362 prot_A2CEK3 + Alpha-D-Ribose 1-Phosphate => Alpha-D-Ribose 5-Phosphate  (cytoplasm)
   Genes: Pgm2

27. Phosphoribosylpyrophosphate synthetase (PRPPS_EXP_1), EC 2.7.6.1
   ATP + 0.0313451 prot_Q32M04 + Alpha-D-Ribose 5-Phosphate => AMP + H+ + 5-Phospho-Alpha-D-Ribose 1-Diphosphate  (cytoplasm)
   Genes: Prps1l1

28. Phosphoribosylpyrophosphate synthetase (PRPPS_EXP_2), EC 2.7.6.1
   ATP + 0.0311406 prot_Q3TI27 + Alpha-D-Ribose 5-Phosphate => AMP + H+ + 5-Phospho-Alpha-D-Ribose 1-Diphosphate  (cytoplasm)
   Genes: Prps1

29. Phosphoribosylpyrophosphate synthetase (PRPPS_EXP_3), EC 2.7.6.1
   ATP + 0.03107 prot_Q9CS42 + Alpha-D-Ribose 5-Phosphate => AMP + H+ + 5-Phospho-Alpha-D-Ribose 1-Diphosphate  (cytoplasm)
   Genes: Prps2

30. Ribose-5-phosphate isomerase (RPI), EC 5.3.1.6
   0.000173349 prot_P47968 + Alpha-D-Ribose 5-Phosphate => D-Ribulose 5-Phosphate  (cytoplasm)
   Genes: Rpia

31. Ribose-5-phosphate isomerase (reversible) (RPI_REV), EC 5.3.1.6
   0.000228034 prot_P47968 + D-Ribulose 5-Phosphate => Alpha-D-Ribose 5-Phosphate  (cytoplasm)
   Genes: Rpia

32. Transketolase (TKT1_EXP_2), EC 2.2.1.1
   0.816759 prot_Q9D4D4 + Alpha-D-Ribose 5-Phosphate + D-Xylulose 5-Phosphate => Glyceraldehyde 3-Phosphate + Sedoheptulose 7-Phosphate  (cytoplasm)
   Genes: Tktl2

33. Transketolase (reversible) (TKT1_REV_EXP_2), EC 2.2.1.1
   Glyceraldehyde 3-Phosphate + 0.816759 prot_Q9D4D4 + Sedoheptulose 7-Phosphate => Alpha-D-Ribose 5-Phosphate + D-Xylulose 5-Phosphate  (cytoplasm)
   Genes: Tktl2

34. Transketolase (TKT1_EXP_3), EC 2.2.1.1
   0.0630371 prot_D6REV0 + Alpha-D-Ribose 5-Phosphate + D-Xylulose 5-Phosphate => Glyceraldehyde 3-Phosphate + Sedoheptulose 7-Phosphate  (cytoplasm)
   Genes: Tktl1

35. Transketolase (reversible) (TKT1_REV_EXP_3), EC 2.2.1.1
   Glyceraldehyde 3-Phosphate + 0.037297 prot_D6REV0 + Sedoheptulose 7-Phosphate => Alpha-D-Ribose 5-Phosphate + D-Xylulose 5-Phosphate  (cytoplasm)
   Genes: Tktl1

36. Transketolase (TKT2_EXP_1), EC 2.2.1.1
   D-Erythrose 4-Phosphate + 2.01387 prot_Q62371 + D-Xylulose 5-Phosphate => D-Fructose 6-Phosphate + Glyceraldehyde 3-Phosphate  (cytoplasm)
   Genes: Tkt

37. Transketolase (reversible) (TKT2_REV_EXP_1), EC 2.2.1.1
   D-Fructose 6-Phosphate + Glyceraldehyde 3-Phosphate + 1.88996 prot_Q62371 => D-Erythrose 4-Phosphate + D-Xylulose 5-Phosphate  (cytoplasm)
   Genes: Tkt

38. Transketolase (TKT2_EXP_2), EC 2.2.1.1
   D-Erythrose 4-Phosphate + 0.816759 prot_Q9D4D4 + D-Xylulose 5-Phosphate => D-Fructose 6-Phosphate + Glyceraldehyde 3-Phosphate  (cytoplasm)
   Genes: Tktl2

39. Transketolase (reversible) (TKT2_REV_EXP_2), EC 2.2.1.1
   D-Fructose 6-Phosphate + Glyceraldehyde 3-Phosphate + 0.816759 prot_Q9D4D4 => D-Erythrose 4-Phosphate + D-Xylulose 5-Phosphate  (cytoplasm)
   Genes: Tktl2

40. Transketolase (TKT2_EXP_3), EC 2.2.1.1
   D-Erythrose 4-Phosphate + 0.0630371 prot_D6REV0 + D-Xylulose 5-Phosphate => D-Fructose 6-Phosphate + Glyceraldehyde 3-Phosphate  (cytoplasm)
   Genes: Tktl1

41. Transketolase (reversible) (TKT2_REV_EXP_3), EC 2.2.1.1
   D-Fructose 6-Phosphate + Glyceraldehyde 3-Phosphate + 0.037297 prot_D6REV0 => D-Erythrose 4-Phosphate + D-Xylulose 5-Phosphate  (cytoplasm)
   Genes: Tktl1

42. Xylitol dehydrogenase  D xyulose forming (reversible) (XYLTD_D_REV), EC 1.1.1.14, 1.1.1.9
   H+ + NADH + 0.915963 prot_standard + D-Xylulose => NAD+ + Xylitol  (cytoplasm)

43. Xylulose reductase (reversible) (XYLUR_REV), EC 1.1.1.10
   NADP+ + 32.2269 prot_A2AC16 + Xylitol => H+ + NADPH + L-Xylulose  (cytoplasm)
   Genes: Dcxr

44. Xylitol:NAD oxidoreductase Pentose and glucuronate interconversions EC:1.1.1.15 (reversible) (r0784_REV), EC 1.1.1.10, 1.1.1.14
   H+ + NADH + 0.915963 prot_standard + L-Xylulose => NAD+ + Xylitol  (cytoplasm)

45. Xylitol:NAD oxidoreductase Pentose and glucuronate interconversions EC:1.1.1.15 (r0784), EC 1.1.1.10, 1.1.1.14
   NAD+ + 0.915963 prot_standard + Xylitol => H+ + NADH + L-Xylulose  (cytoplasm)

46. L-gulonate 3-dehydrogenase (reversible) (GULN3D_REV), EC 1.1.1.45
   3-Dehydro-L-Gulonate + H+ + NADH + 0.915963 prot_standard => L-Gulonate + NAD+  (cytoplasm)

47. L-gulonate 3-dehydrogenase (GULN3D), EC 1.1.1.45
   L-Gulonate + NAD+ + 0.915963 prot_standard => 3-Dehydro-L-Gulonate + H+ + NADH  (cytoplasm)

48. Arabinose reductase (ARABR_EXP_2), EC 1.1.1.2, 1.1.1.21
   L-Arabinose + H+ + NADPH + 13.3315 prot_Q8CG76 => L-Arabinitol + NADP+  (cytoplasm)
   Genes: Akr7a5

49. Arabinose reductase (ARABR_EXP_3), EC 1.1.1.2, 1.1.1.21
   L-Arabinose + H+ + NADPH + 0.0694095 prot_P45376 => L-Arabinitol + NADP+  (cytoplasm)
   Genes: Akr1b1

50. Deoxyribokinase (DRBK), EC 2.7.1.15
   ATP + 2-Deoxy-D-Ribose + 0.911298 prot_Q8R1Q9 => 2-Deoxy-D-Ribose 5-Phosphate + ADP + H+  (cytoplasm)
   Genes: Rbks

51. Deoxyribose-phosphate aldolase (DRPA), EC 4.1.2.4
   2-Deoxy-D-Ribose 5-Phosphate + 0.0095019 prot_A0A0N4SVB4 => Acetaldehyde + Glyceraldehyde 3-Phosphate  (cytoplasm)
   Genes: Dera

52. Phosphopentomutase 2 (deoxyribose) (reversible) (PPM2_REV), EC 5.4.2.7
   2-Deoxy-D-Ribose 5-Phosphate + 2.90893 prot_A2CEK3 => 2-Deoxy-D-Ribose 1-Phosphate  (cytoplasm)
   Genes: Pgm2

53. Phosphopentomutase 2 (deoxyribose) (PPM2), EC 5.4.2.7
   2-Deoxy-D-Ribose 1-Phosphate + 2.29283 prot_A2CEK3 => 2-Deoxy-D-Ribose 5-Phosphate  (cytoplasm)
   Genes: Pgm2

54. D-ribulokinase (D-ribulose) (RBK_Dr), EC 2.7.1.16, 2.7.1.47
   ATP + 0.911298 prot_Q8R1Q9 + D-Ribulose => ADP + H+ + D-Ribulose 5-Phosphate  (cytoplasm)
   Genes: Rbks

55. UDPglucuronate uridine-monophosphohydrolase (UDPG1P)
   H2O + 0.915963 prot_standard + Uridine-5'-Diphosphate-Glucuronate => D-Glucuronate 1-Phosphate + 2 H+ + Uridine-5'-Monophosphate  (cytoplasm)

56. Glucuronate 1-phosphate phosphatase (GUR1PP)
   D-Glucuronate 1-Phosphate + H2O + 0.915963 prot_standard => D-Glucuronate + Orthophosphate  (cytoplasm)

57. UDP-glucuronate glucuronohydrolase (UDPGNP), EC 2.4.1.17
   H2O + 0.915963 prot_standard + Uridine-5'-Diphosphate-Glucuronate => D-Glucuronate + H+ + Uridine Diphosphate  (cytoplasm)

58. Glucose-6-phosphate dehydrogenase, endoplasmic reticulum (G6PDH1er), EC 1.1.1.363, 1.1.1.388
   D-Glucose 6-Phosphate [endoplasmic_reticulum] + NAD+ [endoplasmic_reticulum] + 1.93884 prot_Q3TFM8 [cytoplasm] => 6-Phospho-D-Glucono-1,5-Lactone [endoplasmic_reticulum] + H+ [endoplasmic_reticulum] + NADH [endoplasmic_reticulum]
   Genes: H6pd

59. Glucose-6-phosphate dehydrogenase, endoplasmic reticulum (reversible) (G6PDH1er_REV), EC 1.1.1.363, 1.1.1.388
   6-Phospho-D-Glucono-1,5-Lactone [endoplasmic_reticulum] + H+ [endoplasmic_reticulum] + NADH [endoplasmic_reticulum] + 1.93884 prot_Q3TFM8 [cytoplasm] => D-Glucose 6-Phosphate [endoplasmic_reticulum] + NAD+ [endoplasmic_reticulum]
   Genes: H6pd

60. Glucose 6 phosphate dehydrogenase  endoplasmic reticulum (G6PDH2er_EXP_1), EC 1.1.1.363, 1.1.1.49
   D-Glucose 6-Phosphate [endoplasmic_reticulum] + NADP+ [endoplasmic_reticulum] + 1.93884 prot_Q3TFM8 [cytoplasm] => 6-Phospho-D-Glucono-1,5-Lactone [endoplasmic_reticulum] + H+ [endoplasmic_reticulum] + NADPH [endoplasmic_reticulum]
   Genes: H6pd

61. Glucose 6 phosphate dehydrogenase  endoplasmic reticulum (reversible) (G6PDH2er_REV_EXP_1), EC 1.1.1.363, 1.1.1.49
   6-Phospho-D-Glucono-1,5-Lactone [endoplasmic_reticulum] + H+ [endoplasmic_reticulum] + NADPH [endoplasmic_reticulum] + 1.93884 prot_Q3TFM8 [cytoplasm] => D-Glucose 6-Phosphate [endoplasmic_reticulum] + NADP+ [endoplasmic_reticulum]
   Genes: H6pd

62. Glucose 6 phosphate dehydrogenase  endoplasmic reticulum (G6PDH2er_EXP_2), EC 1.1.1.363, 1.1.1.49
   D-Glucose 6-Phosphate [endoplasmic_reticulum] + NADP+ [endoplasmic_reticulum] + 0.0219897 prot_A3KG36 [cytoplasm] => 6-Phospho-D-Glucono-1,5-Lactone [endoplasmic_reticulum] + H+ [endoplasmic_reticulum] + NADPH [endoplasmic_reticulum]
   Genes: G6pdx

63. Glucose 6 phosphate dehydrogenase  endoplasmic reticulum (reversible) (G6PDH2er_REV_EXP_2), EC 1.1.1.363, 1.1.1.49
   6-Phospho-D-Glucono-1,5-Lactone [endoplasmic_reticulum] + H+ [endoplasmic_reticulum] + NADPH [endoplasmic_reticulum] + 0.0219897 prot_A3KG36 [cytoplasm] => D-Glucose 6-Phosphate [endoplasmic_reticulum] + NADP+ [endoplasmic_reticulum]
   Genes: G6pdx

64. 6-phosphogluconolactonase, endoplasmic reticulum (PGLer), EC 3.1.1.31
   6-Phospho-D-Glucono-1,5-Lactone [endoplasmic_reticulum] + H2O [endoplasmic_reticulum] + 1.93884 prot_Q3TFM8 [cytoplasm] => 6-Phospho-D-Gluconate [endoplasmic_reticulum] + H+ [endoplasmic_reticulum]
   Genes: H6pd

65. Phosphogluconate dehydrogenase, endoplasmic reticulum (GNDer), EC 1.1.1.351, 1.1.1.44
   6-Phospho-D-Gluconate [endoplasmic_reticulum] + NADP+ [endoplasmic_reticulum] + 0.20261 prot_Q3UAG2 [cytoplasm] => CO2 [endoplasmic_reticulum] + NADPH [endoplasmic_reticulum] + D-Ribulose 5-Phosphate [endoplasmic_reticulum]
   Genes: Pgd

66. D-Ribose-5-phosphate ketol-isomerase Pentose phosphate pathway EC:5.3.1.6 (reversible) (r0249_REV)
   0.000228034 prot_P47968 [cytoplasm] + D-Ribulose 5-Phosphate [endoplasmic_reticulum] => Alpha-D-Ribose 5-Phosphate [endoplasmic_reticulum]
   Genes: Rpia

67. D-Ribose-5-phosphate ketol-isomerase Pentose phosphate pathway EC:5.3.1.6 (r0249)
   0.000173349 prot_P47968 [cytoplasm] + Alpha-D-Ribose 5-Phosphate [endoplasmic_reticulum] => D-Ribulose 5-Phosphate [endoplasmic_reticulum]
   Genes: Rpia

68. Glucose 6-Phosphate Dehydrogenase (G6PDH2c)
   3 D-Glucose 6-Phosphate + 3 NADP+ + 0.0659691 prot_A3KG36 => 3 6-Phospho-D-Glucono-1,5-Lactone + 3 H+ + 3 NADPH  (cytoplasm)
   Genes: G6pdx

69. Glucose 6-phosphate dehydrogenase (reversible) (G6PDH2r_REV), EC 1.1.1.363, 1.1.1.49
   6-Phospho-D-Glucono-1,5-Lactone + H+ + NADPH + 0.0219897 prot_A3KG36 => D-Glucose 6-Phosphate + NADP+  (cytoplasm)
   Genes: G6pdx

70. Glucose 6-phosphate dehydrogenase (G6PDH2r), EC 1.1.1.363, 1.1.1.49
   D-Glucose 6-Phosphate + NADP+ + 0.0219897 prot_A3KG36 => 6-Phospho-D-Glucono-1,5-Lactone + H+ + NADPH  (cytoplasm)
   Genes: G6pdx

71. 6-phosphogluconolactonase (PGL), EC 3.1.1.31
   6-Phospho-D-Glucono-1,5-Lactone + H2O + 1.48123 prot_D3Z4X1 => 6-Phospho-D-Gluconate + H+  (cytoplasm)
   Genes: Pgls

72. Phosphogluconate dehydrogenase (GND), EC 1.1.1.351, 1.1.1.44
   6-Phospho-D-Gluconate + NADP+ + 0.20261 prot_Q3UAG2 => CO2 + NADPH + D-Ribulose 5-Phosphate  (cytoplasm)
   Genes: Pgd

73. Phosphogluconate Dehydrogenase (GNDc)
   3 6-Phospho-D-Gluconate + 3 NADP+ + 0.607831 prot_Q3UAG2 => 3 CO2 + 3 NADPH + 3 D-Ribulose 5-Phosphate  (cytoplasm)
   Genes: Pgd

74. Gluconokinase (reversible) (GNK_REV), EC 2.7.1.12
   6-Phospho-D-Gluconate + ADP + H+ + 0.915963 prot_standard => ATP + D-Gluconate  (cytoplasm)

75. Gluconokinase (GNK), EC 2.7.1.12
   ATP + D-Gluconate + 0.915963 prot_standard => 6-Phospho-D-Gluconate + ADP + H+  (cytoplasm)

76. 6-Phosphogluconolactonase (PGLc)
   3 6-Phospho-D-Glucono-1,5-Lactone + 3 H2O + 1.48123 prot_D3Z4X1 => 3 6-Phospho-D-Gluconate + 3 H+  (cytoplasm)
   Genes: Pgls

77. Hydrolysis of glycylphenylalanine (GLYPHEHYc), EC 3.4.11.2
   Glycyl-Phenylalanine + H2O + 0.915963 prot_standard => Glycine + L-Phenylalanine  (cytoplasm)

78. Hydrolysis of glycylphenylalanine (reversible) (GLYPHEHYc_REV), EC 3.4.11.2
   Glycine + L-Phenylalanine + 0.915963 prot_standard => Glycyl-Phenylalanine + H2O  (cytoplasm)

79. Gulonate dehydrogenase, endoplasmic reticulum (GULNDer), EC 1.1.1.19, 1.1.1.2
   D-Glucuronate [endoplasmic_reticulum] + H+ [endoplasmic_reticulum] + NADPH [endoplasmic_reticulum] + 0.915963 prot_standard [cytoplasm] => L-Gulonate [endoplasmic_reticulum] + NADP+ [endoplasmic_reticulum]

80. Gulonate dehydrogenase, endoplasmic reticulum (reversible) (GULNDer_REV), EC 1.1.1.19, 1.1.1.2
   L-Gulonate [endoplasmic_reticulum] + NADP+ [endoplasmic_reticulum] + 0.915963 prot_standard [cytoplasm] => D-Glucuronate [endoplasmic_reticulum] + H+ [endoplasmic_reticulum] + NADPH [endoplasmic_reticulum]

81. Ribokinase (RBK), EC 2.7.1.15
   ATP + 0.911298 prot_Q8R1Q9 + D-Ribose => ADP + H+ + Alpha-D-Ribose 5-Phosphate  (cytoplasm)
   Genes: Rbks

82. Ribitol:NAD+ 2-oxidoreductase Pentose and glucuronate interconversions EC:1.1.1.56 (r0796), EC 1.1.1.21
   H+ + NADH + 0.915963 prot_standard + D-Ribose => NAD+ + D-Ribitol  (cytoplasm)

83. Ribitol:NAD+ 2-oxidoreductase Pentose and glucuronate interconversions EC:1.1.1.56 (reversible) (r0796_REV), EC 1.1.1.21
   NAD+ + 0.915963 prot_standard + D-Ribitol => H+ + NADH + D-Ribose  (cytoplasm)